# Carbon fixation pathways in prokaryotes - Arthrobacter sp. Helios
KEGG pathway artl00720
Organism: Arthrobacter sp. Helios (Prokaryotes > Bacteria > Actinomycetota > Arthrobacter)
Derived from the reference map by orthology, which does not show that the pathway is active here.
Only part of this genome's gene assignments is listed here.
Class: Metabolism > Energy metabolism

[Reactions]
  Succinate <=> Fumarate. Quinone + Succinate <=> Hydroquinone + Fumarate (R02164, EC 1.3.5.1). Catalysed by succinate dehydrogenase flavoprotein subunit: sdhA (ArtHe_02115); succinate dehydrogenase cytochrome b subunit: sdhC (ArtHe_02125); succinate dehydrogenase membrane anchor subunit: ArtHe_02120.
  Pyruvate => Oxaloacetate. ATP + Pyruvate + HCO3- <=> ADP + Orthophosphate + Oxaloacetate (R00344, EC 6.4.1.1). Catalysed by pyruvate carboxylase: ArtHe_04295.
  Succinate => Succinyl-CoA. ATP + Succinate + CoA <=> ADP + Orthophosphate + Succinyl-CoA (R00405, EC 6.2.1.5). Catalysed by succinyl-CoA synthetase alpha subunit: sucD (ArtHe_00570); succinyl-CoA synthetase beta subunit: sucC (ArtHe_00565).
  Acetyl-CoA <=> Acetyl phosphate. Acetyl-CoA + Orthophosphate <=> CoA + Acetyl phosphate (R00230, EC 2.3.1.8). Catalysed by phosphate acetyltransferase: pta (ArtHe_15630).
  Acetate => Acetyl-CoA. ATP + Acetate + CoA <=> AMP + Diphosphate + Acetyl-CoA (R00235, EC 6.2.1.1). Catalysed by acetyl-CoA synthetase: acs (ArtHe_11805), acs (ArtHe_15840).

[Modules complete in this genome]
  Phosphate acetyltransferase-acetate kinase pathway, acetyl-CoA => acetate (M00579)
